Inositol phosphate metabolism in Lacticaseibacillus rhamnosus
Subsystem of Lactobacillus rhamnosus strain Lrh2 (Tjmoutinho/Lactobacillus), a genome-scale metabolic model of Lacticaseibacillus rhamnosus. It holds 6 reactions and 7 genes.
The model file names no subsystems; reactions are grouped by the subsystem or pathway that their identifiers have in BiGG, VMH, KEGG or MetaCyc, so a group may be only a fragment of its pathway.

reaction | equation | compartment | EC | gene rule | PMID
1D-myo-Inositol 1-phosphate phosphohydrolase | H2O + Inositol 1-phosphate => Phosphate + L-Inositol | cytosol | 3.1.3.25 | 47715_._163_._peg_._601 | -
ATP:1D-myo-inositol-1,3,4,6-tetrakisphosphate 5-phosphotransferase | ATP + Inositol 1,3,4,6-tetrakisphosphate <=> ADP + Inositol 1,3,4,5,6-pentakisphosphate | cytosol | 2.7.1.140 | 47715_._163_._peg_._1601 or 47715_._163_._peg_._1951 or 47715_._163_._peg_._537 | -
1D-myo-Inositol 4-phosphate phosphohydrolase | H2O + Inositol 4-phosphate => Phosphate + L-Inositol | cytosol | 3.1.3.25 | 47715_._163_._peg_._601 | -
2,4,6/3,5-Pentahydroxycyclohexanone hydro-lyase | 2-Inosose => H2O + DKDI | cytosol | 4.2.1.44 | 47715_._163_._peg_._2360 | -
3D-(3,5/4)-Trihydroxycyclohexane-1,2-dione acylhydrolase (decyclizing) | H2O + DKDI => H+ + 5-Deoxy glucuronic acid | cytosol | 3.7.1.-, 3.7.1.22 | 47715_._163_._peg_._2363 | -
5-Deoxy-glucuranate isomerase | 5-Deoxy glucuronic acid <=> DKH | cytosol | 5.3.1.- | 47715_._163_._peg_._2365 | -